One subsystem of Male whole body metabolic reconstruction, Harvetta. (Digital-Metabolic-Twin-Centre/gpuGEM), a genome-scale metabolic model of Homo sapiens: 1658 reactions and 13 genes (part 6 of 6).

1400. HMR_1311, EC 5.3.99.4
   Prostaglandin H2 [cytosol] ⇌ Prostaglandin H2 [endoplasmic reticulum]

1401. HMR_1331, EC 1.1.1.188
   Prostaglandin D2 [cytosol] ⇌ Prostaglandin D2 [endoplasmic reticulum]

1402. Carnitine O-Acetyltransferase, EC 2.3.1.7
   CoA + O-Octadecanoyl-R-Carnitine ⇌ L-Carnitine + Stearoyl-CoA  (endoplasmic reticulum)
   Genes: CRAT

1403. Mitochondrial Carrier (Mc) Tcdb:2.A.29.8.3
   L-Carnitine [cytosol] + L-Acetylcarnitine [endoplasmic reticulum] ⇌ L-Acetylcarnitine [cytosol] + L-Carnitine [endoplasmic reticulum]
   Genes: SLC25A20

1404. Utilized Transport
   L-Carnitine [endoplasmic reticulum] + Stearidonic acid [cytosol] ⇌ L-Carnitine [cytosol] + Stearidonic acid [endoplasmic reticulum]

1405. Utilized Transport
   L-Carnitine [cytosol] + Alpha-Linolenic acid [endoplasmic reticulum] → L-Carnitine [endoplasmic reticulum] + Alpha-Linolenic acid [cytosol]

1406. HMR_2817
   L-Carnitine [cytosol] + O-Octadecanoyl-R-Carnitine [endoplasmic reticulum] ⇌ O-Octadecanoyl-R-Carnitine [cytosol] + L-Carnitine [endoplasmic reticulum]
   Genes: SLC22A5

1407. HMR_3953, EC 3.1.1.13
   6-Phosphogluconic acid [cytosol] ⇌ 6-Phosphogluconic acid [endoplasmic reticulum]

1408. Acetyl Coenzyme A Transport
   Acetyl-CoA [cytosol] ⇌ Acetyl-CoA [endoplasmic reticulum]
   Genes: SLC33A1

1409. Intracellular Transport
   Arachidonic acid [cytosol] ⇌ Arachidonic acid [endoplasmic reticulum]

1410. Utilized Transport
   Arachidonic acid [cytosol] + L-Carnitine [endoplasmic reticulum] ⇌ L-Carnitine [cytosol] + Arachidonic acid [endoplasmic reticulum]

1411. Mitochondrial Carrier (Mc) Tcdb:2.A.29.8.3
   L-Carnitine [cytosol] + L-Acetylcarnitine [endoplasmic reticulum] ⇌ L-Acetylcarnitine [cytosol] + L-Carnitine [endoplasmic reticulum]
   Genes: SLC25A20

1412. Utilized Transport
   L-Carnitine [cytosol] + Alpha-Linolenic acid [endoplasmic reticulum] → L-Carnitine [endoplasmic reticulum] + Alpha-Linolenic acid [cytosol]

1413. Glucuronidated Compound Transport
   Mono(Glucosyluronic Acid)Bilirubin [cytosol] ⇌ Mono(Glucosyluronic Acid)Bilirubin [endoplasmic reticulum]

1414. "Lipid, Flip-Flop Intracellular Transport"
   Bilirubin [cytosol] ⇌ Bilirubin [endoplasmic reticulum]

1415. Ceramide Transport Protein
   D-Glucosyl-N-Acylsphingosine [cytosol] ⇌ D-Glucosyl-N-Acylsphingosine [endoplasmic reticulum]
   Genes: CERT1

1416. CO2 Endoplasmic Reticular Transport via Diffusion
   CO2 [cytosol] ⇌ CO2 [endoplasmic reticulum]

1417. "Transport of Coenzyme A, Endoplasmatic Reticulum"
   CoA [cytosol] ⇌ CoA [endoplasmic reticulum]

1418. "Transport of Estriol, Endoplasmatic Reticulum"
   Estriol [endoplasmic reticulum] ⇌ Estriol [cytosol]

1419. Glucuronidated Compound Transport
   Estrone glucuronide [cytosol] ⇌ Estrone glucuronide [endoplasmic reticulum]

1420. "Transport of Estrone, Endoplasmatic Reticulum"
   Estrone [endoplasmic reticulum] ⇌ Estrone [cytosol]

1421. "Transport of Formate, Endoplasmatic Reticulum"
   Formic acid [cytosol] ⇌ Formic acid [endoplasmic reticulum]

1422. "Glucose Transport, Endoplasmic Reticulum"
   D-Glucose [cytosol] ⇌ D-Glucose [endoplasmic reticulum]

1423. Intracellular Transport
   L-Glutamic acid [cytosol] ⇌ L-Glutamic acid [endoplasmic reticulum]

1424. Glutathione Transport via Diffusion
   Glutathione [cytosol] ⇌ Glutathione [endoplasmic reticulum]

1425. H2O Endoplasmic Reticulum Transport
   H2O [cytosol] ⇌ H2O [endoplasmic reticulum]

1426. "H Transporter, Endoplasmic Reticulum"
   Hydrogen Ion [cytosol] ⇌ Hydrogen Ion [endoplasmic reticulum]

1427. Transport of Leukotriene Intracellular
   Leukotriene A4 [cytosol] ⇌ Leukotriene A4 [endoplasmic reticulum]

1428. "Transport of Leukotriene D4, Endoplasmatic Reticulum"
   Leukotriene D4 [cytosol] ⇌ Leukotriene D4 [endoplasmic reticulum]

1429. "NADH Transporter, Endoplasmic Reticulum"
   NADH [cytosol] → NADH [endoplasmic reticulum]

1430. "Transport of NADPH, Endoplasmic Reticulum"
   NADPH [cytosol] → NADPH [endoplasmic reticulum]

1431. "Transport of NADP, Endoplasmic Reticulum"
   NADP [endoplasmic reticulum] → NADP [cytosol]

1432. "Transport of NAD, Endoplasmic Reticulum"
   NAD [endoplasmic reticulum] → NAD [cytosol]

1433. "Transport of Oxygen, Endoplasmic Reticulum"
   Oxygen [cytosol] ⇌ Oxygen [endoplasmic reticulum]

1434. "Diphosphate Transporter, Endoplasmic Reticulum"
   Pyrophosphate [cytosol] ⇌ Pyrophosphate [endoplasmic reticulum]

1435. Thromboxane A2 Intracellular Transport
   Thromboxane A2 [cytosol] ⇌ Thromboxane A2 [endoplasmic reticulum]

1436. Utilized Transport
   Pyrophosphate [cytosol] + Phosphate [endoplasmic reticulum] ⇌ Phosphate [cytosol] + Pyrophosphate [endoplasmic reticulum]

1437. Utilized Transport
   Gamma-linolenoyl-CoA [cytosol] ⇌ Gamma-linolenoyl-CoA [endoplasmic reticulum]

1438. Transport of Farnesyl Diphosphate into the Endoplasmic Reticulum
   Farnesyl pyrophosphate [cytosol] ⇌ Farnesyl pyrophosphate [endoplasmic reticulum]

1439. "Transport of 5Alpha-Cholest-7-En-3Beta-Ol, Endoplasmatic Reticulum"
   Lathosterol [cytosol] ⇌ Lathosterol [endoplasmic reticulum]

1440. HMR_1311, EC 5.3.99.4
   Prostaglandin H2 [cytosol] ⇌ Prostaglandin H2 [endoplasmic reticulum]

1441. HMR_9627, EC 2.3.1.57
   Galactosyl Glucosyl Ceramide [endoplasmic reticulum] ⇌ Galactosyl Glucosyl Ceramide [cytosol]

1442. "Benzene Transporter, Endoplasmic Reticulum"
   Benzoic acid [cytosol] ⇌ Benzoic acid [endoplasmic reticulum]

1443. Transport of Hydroxylated Ebastine
   Hydroxylated Ebastine [endoplasmic reticulum] ⇌ Hydroxylated Ebastine [cytosol]

1444. Transport of Ebastine
   Ebastine [endoplasmic reticulum] ⇌ Ebastine [cytosol]

1445. "Lipid, Flip-Flop Intracellular Transport"
   7a-Hydroxy-cholestene-3-one [cytosol] ⇌ 7a-Hydroxy-cholestene-3-one [endoplasmic reticulum]

1446. Transport of Cholesterol into the Cytosol
   Cholesterol [endoplasmic reticulum] ⇌ Cholesterol [cytosol]

1447. "Transport of Lithocholate, Intracellular"
   Lithocholic acid [endoplasmic reticulum] ⇌ Lithocholic acid [cytosol]

1448. "Transport of Succinic Semialdehyde, Mitochondrial"
   Ecgonine methyl ester [endoplasmic reticulum] ⇌ Ecgonine methyl ester [cytosol]

1449. "Transport of Cocaine, Endoplasmic Reticulum"
   Cocaine [cytosol] ⇌ Cocaine [endoplasmic reticulum]

1450. "Benzene Transporter, Endoplasmic Reticulum"
   Benzoic acid [cytosol] ⇌ Benzoic acid [endoplasmic reticulum]

1451. Transport of Hydroxylated Ebastine
   Hydroxylated Ebastine [endoplasmic reticulum] ⇌ Hydroxylated Ebastine [cytosol]

1452. Transport of Ebastine
   Ebastine [endoplasmic reticulum] ⇌ Ebastine [cytosol]

1453. "Transport of Estradiol, Endoplasmatic Reticulum"
   Estradiol [endoplasmic reticulum] ⇌ Estradiol [cytosol]

1454. "Transport of NADPH, Endoplasmic Reticulum"
   NADPH [cytosol] → NADPH [endoplasmic reticulum]

1455. "Transport of NADP, Endoplasmic Reticulum"
   NADP [endoplasmic reticulum] → NADP [cytosol]

1456. "Prostaglandin I2 Transport, Endoplasmatic Reticulum"
   Prostaglandin I2 [cytosol] ⇌ Prostaglandin I2 [endoplasmic reticulum]

1457. "Transport of Lithocholate, Intracellular"
   Lithocholic acid [endoplasmic reticulum] ⇌ Lithocholic acid [cytosol]

1458. "Transport of Succinic Semialdehyde, Mitochondrial"
   Ecgonine methyl ester [endoplasmic reticulum] ⇌ Ecgonine methyl ester [cytosol]

1459. "Transport of 18 Hydroxy Arachidonic Acid, Endoplasmatic Reticulum, Active Transport"
   H2O [endoplasmic reticulum] + ATP [endoplasmic reticulum] + 18-Hydroxyarachidonic acid [endoplasmic reticulum] → ADP [endoplasmic reticulum] + Hydrogen Ion [endoplasmic reticulum] + Phosphate [endoplasmic reticulum] + 18-Hydroxyarachidonic acid [cytosol]

1460. "Transport of 25-Hydroxycholesterol, Endoplasmatic Reticulum, within Lipoproteins"
   25-Hydroxycholesterol [endoplasmic reticulum] → 25-Hydroxycholesterol [cytosol]

1461. "Transport of Cocaine, Endoplasmic Reticulum"
   Cocaine [cytosol] ⇌ Cocaine [endoplasmic reticulum]

1462. Omega Hydroxy Testosterone Transport
   W Hydroxytestosterone [cytosol] ⇌ W Hydroxytestosterone [endoplasmic reticulum]

1463. "Benzene Transporter, Endoplasmic Reticulum"
   Benzoic acid [cytosol] ⇌ Benzoic acid [endoplasmic reticulum]

1464. "Transport of Succinic Semialdehyde, Mitochondrial"
   Ecgonine methyl ester [endoplasmic reticulum] ⇌ Ecgonine methyl ester [cytosol]

1465. "Transport of Cocaine, Endoplasmic Reticulum"
   Cocaine [cytosol] ⇌ Cocaine [endoplasmic reticulum]

1466. Glucuronidated Compound Transport
   Mono(Glucosyluronic Acid)Bilirubin [cytosol] ⇌ Mono(Glucosyluronic Acid)Bilirubin [endoplasmic reticulum]

1467. "Lipid, Flip-Flop Intracellular Transport"
   Bilirubin [cytosol] ⇌ Bilirubin [endoplasmic reticulum]

1468. "Benzene Transporter, Endoplasmic Reticulum"
   Benzoic acid [cytosol] ⇌ Benzoic acid [endoplasmic reticulum]

1469. "Glucose Transport, Endoplasmic Reticulum"
   D-Glucose [cytosol] ⇌ D-Glucose [endoplasmic reticulum]

1470. "Transport of Succinic Semialdehyde, Mitochondrial"
   Ecgonine methyl ester [endoplasmic reticulum] ⇌ Ecgonine methyl ester [cytosol]

1471. "Transport of Cocaine, Endoplasmic Reticulum"
   Cocaine [cytosol] ⇌ Cocaine [endoplasmic reticulum]

1472. "Benzene Transporter, Endoplasmic Reticulum"
   Benzoic acid [cytosol] ⇌ Benzoic acid [endoplasmic reticulum]

1473. "Glucose Transport, Endoplasmic Reticulum"
   D-Glucose [cytosol] ⇌ D-Glucose [endoplasmic reticulum]

1474. Testosterone Intracellular Transport
   Testosterone [endoplasmic reticulum] ⇌ Testosterone [cytosol]

1475. "Lipid, Flip-Flop Intracellular Transport"
   7a-Hydroxy-cholestene-3-one [cytosol] ⇌ 7a-Hydroxy-cholestene-3-one [endoplasmic reticulum]

1476. Utilized Transport
   Gamma-linolenoyl-CoA [cytosol] ⇌ Gamma-linolenoyl-CoA [endoplasmic reticulum]

1477. "Transport of Succinic Semialdehyde, Mitochondrial"
   Ecgonine methyl ester [endoplasmic reticulum] ⇌ Ecgonine methyl ester [cytosol]

1478. "Transport of Cocaine, Endoplasmic Reticulum"
   Cocaine [cytosol] ⇌ Cocaine [endoplasmic reticulum]

1479. "Benzene Transporter, Endoplasmic Reticulum"
   Benzoic acid [cytosol] ⇌ Benzoic acid [endoplasmic reticulum]

1480. "Diphosphate Transporter, Endoplasmic Reticulum"
   Pyrophosphate [cytosol] ⇌ Pyrophosphate [endoplasmic reticulum]

1481. "Transport of Succinic Semialdehyde, Mitochondrial"
   Ecgonine methyl ester [endoplasmic reticulum] ⇌ Ecgonine methyl ester [cytosol]

1482. "Transport of Cocaine, Endoplasmic Reticulum"
   Cocaine [cytosol] ⇌ Cocaine [endoplasmic reticulum]

1483. "Benzene Transporter, Endoplasmic Reticulum"
   Benzoic acid [cytosol] ⇌ Benzoic acid [endoplasmic reticulum]

1484. Dehydroepiandrosterone Transport
   Dehydroepiandrosterone [endoplasmic reticulum] ⇌ Dehydroepiandrosterone [cytosol]

1485. "Diphosphate Transporter, Endoplasmic Reticulum"
   Pyrophosphate [cytosol] ⇌ Pyrophosphate [endoplasmic reticulum]

1486. Free Diffusion
   D-Ribulose 5-phosphate [cytosol] ⇌ D-Ribulose 5-phosphate [endoplasmic reticulum]

1487. "Transport of Lithocholate, Intracellular"
   Lithocholic acid [endoplasmic reticulum] ⇌ Lithocholic acid [cytosol]

1488. "Transport of Succinic Semialdehyde, Mitochondrial"
   Ecgonine methyl ester [endoplasmic reticulum] ⇌ Ecgonine methyl ester [cytosol]

1489. "Transport of Cocaine, Endoplasmic Reticulum"
   Cocaine [cytosol] ⇌ Cocaine [endoplasmic reticulum]

1490. HMR_9634
   O-Phosphoethanolamine [endoplasmic reticulum] ⇌ O-Phosphoethanolamine [cytosol]

1491. "Benzene Transporter, Endoplasmic Reticulum"
   Benzoic acid [cytosol] ⇌ Benzoic acid [endoplasmic reticulum]

1492. "Lipid, Flip-Flop Intracellular Transport"
   7a-Hydroxy-cholestene-3-one [cytosol] ⇌ 7a-Hydroxy-cholestene-3-one [endoplasmic reticulum]

1493. "Transport of Succinic Semialdehyde, Mitochondrial"
   Ecgonine methyl ester [endoplasmic reticulum] ⇌ Ecgonine methyl ester [cytosol]

1494. "Transport of Cocaine, Endoplasmic Reticulum"
   Cocaine [cytosol] ⇌ Cocaine [endoplasmic reticulum]

1495. "Benzene Transporter, Endoplasmic Reticulum"
   Benzoic acid [cytosol] ⇌ Benzoic acid [endoplasmic reticulum]

1496. "Prostaglandin I2 Transport, Endoplasmatic Reticulum"
   Prostaglandin I2 [cytosol] ⇌ Prostaglandin I2 [endoplasmic reticulum]

1497. Free Diffusion
   D-Ribulose 5-phosphate [cytosol] ⇌ D-Ribulose 5-phosphate [endoplasmic reticulum]

1498. "Transport of Succinic Semialdehyde, Mitochondrial"
   Ecgonine methyl ester [endoplasmic reticulum] ⇌ Ecgonine methyl ester [cytosol]

1499. "Transport of Cocaine, Endoplasmic Reticulum"
   Cocaine [cytosol] ⇌ Cocaine [endoplasmic reticulum]

1500. "Benzene Transporter, Endoplasmic Reticulum"
   Benzoic acid [cytosol] ⇌ Benzoic acid [endoplasmic reticulum]

1501. "Transport of Coenzyme A, Endoplasmatic Reticulum"
   CoA [cytosol] ⇌ CoA [endoplasmic reticulum]

1502. Major Facilitator (Mfs) Tcdb:2.A.1.4.5
   Phosphate [endoplasmic reticulum] + Glucose 6-phosphate [cytosol] → Phosphate [cytosol] + Glucose 6-phosphate [endoplasmic reticulum]
   Genes: SLC37A4

1503. Utilized Transport
   Uridine diphosphate glucuronic acid [cytosol] ⇌ Uridine diphosphate glucuronic acid [endoplasmic reticulum]

1504. "Transport of Succinic Semialdehyde, Mitochondrial"
   Ecgonine methyl ester [endoplasmic reticulum] ⇌ Ecgonine methyl ester [cytosol]

1505. "Transport of Cocaine, Endoplasmic Reticulum"
   Cocaine [cytosol] ⇌ Cocaine [endoplasmic reticulum]

1506. HMR_1311, EC 5.3.99.4
   Prostaglandin H2 [cytosol] ⇌ Prostaglandin H2 [endoplasmic reticulum]

1507. Cholesterol Precursor Intracellular Transport
   7-Dehydrocholesterol [endoplasmic reticulum] ⇌ 7-Dehydrocholesterol [cytosol]

1508. "Benzene Transporter, Endoplasmic Reticulum"
   Benzoic acid [cytosol] ⇌ Benzoic acid [endoplasmic reticulum]

1509. Hydroxylated Estrogen Derivative Transport
   4-Hydroxyestradiol [cytosol] ⇌ 4-Hydroxyestradiol [endoplasmic reticulum]

1510. Retinoyl Glucuronide Efflux (13-Cis)
   13-Cis-Retinoyl Glucuronide [cytosol] → 13-Cis-Retinoyl Glucuronide [extracellular space]

1511. "Transport of 5Alpha-Cholest-7-En-3Beta-Ol, Endoplasmatic Reticulum"
   Lathosterol [cytosol] ⇌ Lathosterol [endoplasmic reticulum]

1512. "Transport of Succinic Semialdehyde, Mitochondrial"
   Ecgonine methyl ester [endoplasmic reticulum] ⇌ Ecgonine methyl ester [cytosol]

1513. "Transport of Desmosterol, Endoplasmatic Reticulum, within Lipoproteins"
   Desmosterol [endoplasmic reticulum] → Desmosterol [cytosol]

1514. "Transport of Cocaine, Endoplasmic Reticulum"
   Cocaine [cytosol] ⇌ Cocaine [endoplasmic reticulum]

1515. HMR_6385
   Uridine diphosphategalactose [cytosol] + Uridine 5'-monophosphate [endoplasmic reticulum] → Uridine 5'-monophosphate [cytosol] + Uridine diphosphategalactose [endoplasmic reticulum]
   Genes: SLC35A2

1516. HMR_9634
   O-Phosphoethanolamine [endoplasmic reticulum] ⇌ O-Phosphoethanolamine [cytosol]

1517. "Transport of FADH2, Endoplasmic Reticulum"
   FADH [cytosol] → FADH [endoplasmic reticulum]

1518. "Transport of FAD, Endoplasmic Reticulum"
   FAD [endoplasmic reticulum] → FAD [cytosol]

1519. "Benzene Transporter, Endoplasmic Reticulum"
   Benzoic acid [cytosol] ⇌ Benzoic acid [endoplasmic reticulum]

1520. "Transport of Estradiol, Endoplasmatic Reticulum"
   Estradiol [endoplasmic reticulum] ⇌ Estradiol [cytosol]

1521. "Glucose Transport, Endoplasmic Reticulum"
   D-Glucose [cytosol] ⇌ D-Glucose [endoplasmic reticulum]

1522. Phosphatidate Scramblase
   Phosphatidate [cytosol] ⇌ Phosphatidate [endoplasmic reticulum]

1523. Transport Reaction
   myo-Inositol [cytosol] → myo-Inositol [endoplasmic reticulum]

1524. "Transport of Succinic Semialdehyde, Mitochondrial"
   Ecgonine methyl ester [endoplasmic reticulum] ⇌ Ecgonine methyl ester [cytosol]

1525. "Transport of Cocaine, Endoplasmic Reticulum"
   Cocaine [cytosol] ⇌ Cocaine [endoplasmic reticulum]

1526. HMR_0467, EC 2.3.1.15
   1-Phosphatidyl-1D-Myo-Inositol [cytosol] ⇌ 1-Phosphatidyl-1D-Myo-Inositol [endoplasmic reticulum]

1527. "Transport of Coenzyme A, Endoplasmatic Reticulum"
   CoA [cytosol] ⇌ CoA [endoplasmic reticulum]

1528. "Benzene Transporter, Endoplasmic Reticulum"
   Benzoic acid [cytosol] ⇌ Benzoic acid [endoplasmic reticulum]

1529. Dehydroepiandrosterone Transport
   Dehydroepiandrosterone [endoplasmic reticulum] ⇌ Dehydroepiandrosterone [cytosol]

1530. Sphingosine Intracellular Transport
   Sphingosine [cytosol] ⇌ Sphingosine [endoplasmic reticulum]

1531. Sphingosine-1-Phosphate Transport
   Sphingosine 1-phosphate [cytosol] ⇌ Sphingosine 1-phosphate [endoplasmic reticulum]

1532. "Transport of Succinic Semialdehyde, Mitochondrial"
   Ecgonine methyl ester [endoplasmic reticulum] ⇌ Ecgonine methyl ester [cytosol]

1533. "Transport of Cocaine, Endoplasmic Reticulum"
   Cocaine [cytosol] ⇌ Cocaine [endoplasmic reticulum]

1534. HMR_9634
   O-Phosphoethanolamine [endoplasmic reticulum] ⇌ O-Phosphoethanolamine [cytosol]

1535. "Benzene Transporter, Endoplasmic Reticulum"
   Benzoic acid [cytosol] ⇌ Benzoic acid [endoplasmic reticulum]

1536. "Transport of Succinic Semialdehyde, Mitochondrial"
   Ecgonine methyl ester [endoplasmic reticulum] ⇌ Ecgonine methyl ester [cytosol]

1537. "Transport of Cocaine, Endoplasmic Reticulum"
   Cocaine [cytosol] ⇌ Cocaine [endoplasmic reticulum]

1538. Acetyl Coenzyme A Transport
   Acetyl-CoA [cytosol] ⇌ Acetyl-CoA [endoplasmic reticulum]
   Genes: SLC33A1

1539. "Benzene Transporter, Endoplasmic Reticulum"
   Benzoic acid [cytosol] ⇌ Benzoic acid [endoplasmic reticulum]

1540. Glucuronate Endoplasmic Reticular Transport
   D-Glucuronic acid [cytosol] → D-Glucuronic acid [endoplasmic reticulum]

1541. L-Gulonate Endoplasmic Reticular Export
   Gulonic acid [endoplasmic reticulum] → Gulonic acid [cytosol]

1542. "H Transporter, Endoplasmic Reticulum"
   Hydrogen Ion [cytosol] ⇌ Hydrogen Ion [endoplasmic reticulum]

1543. Mitochondrial Carrier (Mc) Tcdb:2.A.29.8.3
   L-Carnitine [cytosol] + L-Acetylcarnitine [endoplasmic reticulum] ⇌ L-Acetylcarnitine [cytosol] + L-Carnitine [endoplasmic reticulum]
   Genes: SLC25A20

1544. Facilitated Diffusion
   L-Carnitine [cytosol] + L-Palmitoylcarnitine [endoplasmic reticulum] ⇌ L-Palmitoylcarnitine [cytosol] + L-Carnitine [endoplasmic reticulum]

1545. Major Facilitator (Mfs) Tcdb:2.A.1.4.5
   Phosphate [endoplasmic reticulum] + Glucose 6-phosphate [cytosol] → Phosphate [cytosol] + Glucose 6-phosphate [endoplasmic reticulum]
   Genes: SLC37A4

1546. Transport of Palmitoyl Coenzyme A
   2 Palmityl-CoA [cytosol] ⇌ 2 Palmityl-CoA [endoplasmic reticulum]
   Genes: FABP1

1547. "Transport of Succinic Semialdehyde, Mitochondrial"
   Ecgonine methyl ester [endoplasmic reticulum] ⇌ Ecgonine methyl ester [cytosol]

1548. "Transport of Cocaine, Endoplasmic Reticulum"
   Cocaine [cytosol] ⇌ Cocaine [endoplasmic reticulum]

1549. Intracellular Transport
   Arachidonic acid [cytosol] ⇌ Arachidonic acid [endoplasmic reticulum]

1550. Glucuronidated Compound Transport
   Mono(Glucosyluronic Acid)Bilirubin [cytosol] ⇌ Mono(Glucosyluronic Acid)Bilirubin [endoplasmic reticulum]

1551. "Lipid, Flip-Flop Intracellular Transport"
   Bilirubin [cytosol] ⇌ Bilirubin [endoplasmic reticulum]

1552. "Benzene Transporter, Endoplasmic Reticulum"
   Benzoic acid [cytosol] ⇌ Benzoic acid [endoplasmic reticulum]

1553. Dehydroepiandrosterone Transport
   Dehydroepiandrosterone [endoplasmic reticulum] ⇌ Dehydroepiandrosterone [cytosol]

1554. Sphingosine Intracellular Transport
   Sphingosine [cytosol] ⇌ Sphingosine [endoplasmic reticulum]

1555. Sphingosine-1-Phosphate Transport
   Sphingosine 1-phosphate [cytosol] ⇌ Sphingosine 1-phosphate [endoplasmic reticulum]

1556. Transport of Palmitoyl Coenzyme A
   2 Palmityl-CoA [cytosol] ⇌ 2 Palmityl-CoA [endoplasmic reticulum]
   Genes: FABP1

1557. "Transport of Succinic Semialdehyde, Mitochondrial"
   Ecgonine methyl ester [endoplasmic reticulum] ⇌ Ecgonine methyl ester [cytosol]

1558. "Transport of Cocaine, Endoplasmic Reticulum"
   Cocaine [cytosol] ⇌ Cocaine [endoplasmic reticulum]

1559. "Benzene Transporter, Endoplasmic Reticulum"
   Benzoic acid [cytosol] ⇌ Benzoic acid [endoplasmic reticulum]

1560. "Transport of FADH2, Endoplasmic Reticulum"
   FADH [cytosol] → FADH [endoplasmic reticulum]

1561. "Transport of FAD, Endoplasmic Reticulum"
   FAD [endoplasmic reticulum] → FAD [cytosol]

1562. "Transport of Succinic Semialdehyde, Mitochondrial"
   Ecgonine methyl ester [endoplasmic reticulum] ⇌ Ecgonine methyl ester [cytosol]

1563. "Transport of Cocaine, Endoplasmic Reticulum"
   Cocaine [cytosol] ⇌ Cocaine [endoplasmic reticulum]

1564. Glucuronidated Compound Transport
   Mono(Glucosyluronic Acid)Bilirubin [cytosol] ⇌ Mono(Glucosyluronic Acid)Bilirubin [endoplasmic reticulum]

1565. "Lipid, Flip-Flop Intracellular Transport"
   Bilirubin [cytosol] ⇌ Bilirubin [endoplasmic reticulum]

1566. "Benzene Transporter, Endoplasmic Reticulum"
   Benzoic acid [cytosol] ⇌ Benzoic acid [endoplasmic reticulum]

1567. Palmitate Er Export
   Palmitic acid [endoplasmic reticulum] → Palmitic acid [cytosol]

1568. "Transport of (2S,3R)-2-Azaniumyl-3-Hydroxyoctadecyl Phosphate"
   Sphinganine 1-phosphate [cytosol] ⇌ Sphinganine 1-phosphate [endoplasmic reticulum]

1569. Sphinganine Intracellular Transport
   Sphinganine [endoplasmic reticulum] ⇌ Sphinganine [cytosol]

1570. Sphingosine-1-Phosphate Transport
   Sphingosine 1-phosphate [cytosol] ⇌ Sphingosine 1-phosphate [endoplasmic reticulum]

1571. Major Facilitator (Mfs) Tcdb:2.A.1.4.5
   Phosphate [endoplasmic reticulum] + Glucose 6-phosphate [cytosol] → Phosphate [cytosol] + Glucose 6-phosphate [endoplasmic reticulum]
   Genes: SLC37A4

1572. Utilized Transport
   Pyrophosphate [cytosol] + Phosphate [endoplasmic reticulum] ⇌ Phosphate [cytosol] + Pyrophosphate [endoplasmic reticulum]

1573. "Transport of Succinic Semialdehyde, Mitochondrial"
   Ecgonine methyl ester [endoplasmic reticulum] ⇌ Ecgonine methyl ester [cytosol]

1574. "Transport of Cocaine, Endoplasmic Reticulum"
   Cocaine [cytosol] ⇌ Cocaine [endoplasmic reticulum]

1575. HMR_9634
   O-Phosphoethanolamine [endoplasmic reticulum] ⇌ O-Phosphoethanolamine [cytosol]

1576. "Benzene Transporter, Endoplasmic Reticulum"
   Benzoic acid [cytosol] ⇌ Benzoic acid [endoplasmic reticulum]

1577. Cortisol Intracellular Transport
   Cortisol [cytosol] ⇌ Cortisol [endoplasmic reticulum]

1578. "Transport of FADH2, Endoplasmic Reticulum"
   FADH [cytosol] → FADH [endoplasmic reticulum]

1579. "Transport of FAD, Endoplasmic Reticulum"
   FAD [endoplasmic reticulum] → FAD [cytosol]

1580. Sphinganine Intracellular Transport
   Sphinganine [endoplasmic reticulum] ⇌ Sphinganine [cytosol]

1581. Utilized Transport
   Uridine diphosphate glucuronic acid [cytosol] ⇌ Uridine diphosphate glucuronic acid [endoplasmic reticulum]

1582. Intracellular Transport of Cortisone
   Cortisone [endoplasmic reticulum] ⇌ Cortisone [cytosol]

1583. "Transport of Succinic Semialdehyde, Mitochondrial"
   Ecgonine methyl ester [endoplasmic reticulum] ⇌ Ecgonine methyl ester [cytosol]

1584. "Transport of Cocaine, Endoplasmic Reticulum"
   Cocaine [cytosol] ⇌ Cocaine [endoplasmic reticulum]

1585. "UDPgalactose Transport, Endoplasmatic Reticulum"
   Uridine diphosphategalactose [cytosol] → Uridine diphosphategalactose [endoplasmic reticulum]

1586. "Dihydroceramide Transport, Endoplasmatic Reticulum"
   Dihydroceramide [cytosol] → Dihydroceramide [endoplasmic reticulum]

1587. "Benzene Transporter, Endoplasmic Reticulum"
   Benzoic acid [cytosol] ⇌ Benzoic acid [endoplasmic reticulum]

1588. "NADH Transporter, Endoplasmic Reticulum"
   NADH [cytosol] → NADH [endoplasmic reticulum]

1589. "Transport of NAD, Endoplasmic Reticulum"
   NAD [endoplasmic reticulum] → NAD [cytosol]

1590. "Transport of Succinic Semialdehyde, Mitochondrial"
   Ecgonine methyl ester [endoplasmic reticulum] ⇌ Ecgonine methyl ester [cytosol]

1591. "Transport of Cocaine, Endoplasmic Reticulum"
   Cocaine [cytosol] ⇌ Cocaine [endoplasmic reticulum]

1592. HMR_9634
   O-Phosphoethanolamine [endoplasmic reticulum] ⇌ O-Phosphoethanolamine [cytosol]

1593. "Benzene Transporter, Endoplasmic Reticulum"
   Benzoic acid [cytosol] ⇌ Benzoic acid [endoplasmic reticulum]

1594. "Transport of Succinic Semialdehyde, Mitochondrial"
   Ecgonine methyl ester [endoplasmic reticulum] ⇌ Ecgonine methyl ester [cytosol]

1595. "Transport of Cocaine, Endoplasmic Reticulum"
   Cocaine [cytosol] ⇌ Cocaine [endoplasmic reticulum]

1596. HMR_9634
   O-Phosphoethanolamine [endoplasmic reticulum] ⇌ O-Phosphoethanolamine [cytosol]

1597. Sphingosine Intracellular Transport
   Sphingosine [cytosol] ⇌ Sphingosine [endoplasmic reticulum]

1598. Sphingosine-1-Phosphate Transport
   Sphingosine 1-phosphate [cytosol] ⇌ Sphingosine 1-phosphate [endoplasmic reticulum]

1599. Acetyl Coenzyme A Transport
   Acetyl-CoA [cytosol] ⇌ Acetyl-CoA [endoplasmic reticulum]
   Genes: SLC33A1

1600. "NADH Transporter, Endoplasmic Reticulum"
   NADH [cytosol] → NADH [endoplasmic reticulum]

1601. "Transport of NAD, Endoplasmic Reticulum"
   NAD [endoplasmic reticulum] → NAD [cytosol]

1602. Transport of Octadecenoyl Coeznyme A into the Enterocytes
   2 Oleic acid [cytosol] ⇌ 2 Oleic acid [endoplasmic reticulum]
   Genes: FABP1

1603. Utilized Transport
   L-Carnitine [endoplasmic reticulum] + Oleic acid [cytosol] ⇌ L-Carnitine [cytosol] + Oleic acid [endoplasmic reticulum]

1604. Active Transport
   L-Carnitine [cytosol] ⇌ L-Carnitine [endoplasmic reticulum]

1605. Mitochondrial Carrier (Mc) Tcdb:2.A.29.8.3
   L-Carnitine [cytosol] + L-Acetylcarnitine [endoplasmic reticulum] ⇌ L-Acetylcarnitine [cytosol] + L-Carnitine [endoplasmic reticulum]
   Genes: SLC25A20

1606. Utilized Transport
   L-Carnitine [cytosol] + Alpha-Linolenic acid [endoplasmic reticulum] → L-Carnitine [endoplasmic reticulum] + Alpha-Linolenic acid [cytosol]

1607. "Glucose Transport, Endoplasmic Reticulum"
   D-Glucose [cytosol] ⇌ D-Glucose [endoplasmic reticulum]

1608. "Prostaglandin I2 Transport, Endoplasmatic Reticulum"
   Prostaglandin I2 [cytosol] ⇌ Prostaglandin I2 [endoplasmic reticulum]

1609. "UDPgalactose Transport, Endoplasmatic Reticulum"
   Uridine diphosphategalactose [cytosol] → Uridine diphosphategalactose [endoplasmic reticulum]

1610. ATP-Binding Cassette (ABC) Tcdb:3.A.1.208.8 (Kidney)
   H2O [cytosol] + ATP [cytosol] + Taurolithocholic acid 3-sulfate [cytosol] → Hydrogen Ion [cytosol] + ADP [cytosol] + Phosphate [cytosol] + Taurolithocholic acid 3-sulfate [bcK]
   Genes: ABCC1

1611. 25 Trihydroxy Cholesterol Transport
   "7-a,25-Dihydroxycholesterol" [endoplasmic reticulum] ⇌ "7-a,25-Dihydroxycholesterol" [cytosol]

1612. "Transport of (24S)-24-Hydroxycholesterol, Endoplasmatic Reticulum, within Lipoproteins"
   24-Hydroxycholesterol [endoplasmic reticulum] → 24-Hydroxycholesterol [cytosol]

1613. "Transport of 25-Hydroxycholesterol, Endoplasmatic Reticulum, within Lipoproteins"
   25-Hydroxycholesterol [endoplasmic reticulum] → 25-Hydroxycholesterol [cytosol]

1614. Active Transport
   Cholic acid [cytosol] ⇌ Cholic acid [endoplasmic reticulum]

1615. "Lipid, Flip-Flop Intracellular Transport"
   7a-Hydroxy-cholestene-3-one [cytosol] ⇌ 7a-Hydroxy-cholestene-3-one [endoplasmic reticulum]

1616. Active Transport
   H2O [endoplasmic reticulum] + ATP [endoplasmic reticulum] + 7a-Hydroxy-cholestene-3-one [endoplasmic reticulum] → 7a-Hydroxy-cholestene-3-one [cytosol] + ADP [endoplasmic reticulum] + Hydrogen Ion [endoplasmic reticulum] + Phosphate [endoplasmic reticulum]

1617. UDPglca Endoplasmic Reticulum Transport via UMP Antiport
   Uridine 5'-monophosphate [cytosol] + Uridine diphosphate glucuronic acid [endoplasmic reticulum] ⇌ Uridine diphosphate glucuronic acid [cytosol] + Uridine 5'-monophosphate [endoplasmic reticulum]
   Genes: SLC35D1

1618. UDP-Xyl Endoplasmic Reticular Transport via CMP Antiport
   Uridine 5'-monophosphate [endoplasmic reticulum] + UDP-D-Xylose [cytosol] ⇌ Uridine 5'-monophosphate [cytosol] + UDP-D-Xylose [endoplasmic reticulum]

1619. DrugMetabolite Transporter (Dmt) Tcdb:2.A.7.12.7
   Uridine diphosphate-N-acetylglucosamine [cytosol] + Uridine 5'-monophosphate [endoplasmic reticulum] → Uridine 5'-monophosphate [cytosol] + Uridine diphosphate-N-acetylglucosamine [endoplasmic reticulum]
   Genes: SLC35A3

1620. HMR_6385
   Uridine diphosphategalactose [cytosol] + Uridine 5'-monophosphate [endoplasmic reticulum] → Uridine 5'-monophosphate [cytosol] + Uridine diphosphategalactose [endoplasmic reticulum]
   Genes: SLC35A2

1621. UDP-Xyl Endoplasmic Reticular Transport via CMP Antiport
   Uridine 5'-monophosphate [endoplasmic reticulum] + UDP-D-Xylose [cytosol] ⇌ Uridine 5'-monophosphate [cytosol] + UDP-D-Xylose [endoplasmic reticulum]

1622. "UMP Transport, Endoplasmatic Reticulum"
   Uridine 5'-monophosphate [cytosol] ⇌ Uridine 5'-monophosphate [endoplasmic reticulum]

1623. UDP-Xyl Endoplasmic Reticular Transport via CMP Antiport
   Uridine 5'-monophosphate [endoplasmic reticulum] + UDP-D-Xylose [cytosol] ⇌ Uridine 5'-monophosphate [cytosol] + UDP-D-Xylose [endoplasmic reticulum]

1624. "UMP Transport, Endoplasmatic Reticulum"
   Uridine 5'-monophosphate [cytosol] ⇌ Uridine 5'-monophosphate [endoplasmic reticulum]

1625. UDP-Xyl Endoplasmic Reticular Transport via CMP Antiport
   Uridine 5'-monophosphate [endoplasmic reticulum] + UDP-D-Xylose [cytosol] ⇌ Uridine 5'-monophosphate [cytosol] + UDP-D-Xylose [endoplasmic reticulum]

1626. "UMP Transport, Endoplasmatic Reticulum"
   Uridine 5'-monophosphate [cytosol] ⇌ Uridine 5'-monophosphate [endoplasmic reticulum]

1627. Mitochondrial Carrier (Mc) Tcdb:2.A.29.8.3
   L-Carnitine [cytosol] + L-Acetylcarnitine [endoplasmic reticulum] ⇌ L-Acetylcarnitine [cytosol] + L-Carnitine [endoplasmic reticulum]
   Genes: SLC25A20

1628. Facilitated Diffusion
   L-Carnitine [cytosol] + L-Palmitoylcarnitine [endoplasmic reticulum] ⇌ L-Palmitoylcarnitine [cytosol] + L-Carnitine [endoplasmic reticulum]

1629. Active Transport
   L-Carnitine [cytosol] ⇌ L-Carnitine [endoplasmic reticulum]

1630. Utilized Transport
   L-Carnitine [endoplasmic reticulum] + Palmitoleic acid [cytosol] ⇌ L-Carnitine [cytosol] + Palmitoleic acid [endoplasmic reticulum]

1631. Facilitated Diffusion
   L-Carnitine [cytosol] + Linoleyl carnitine [endoplasmic reticulum] → L-Carnitine [endoplasmic reticulum] + Linoleyl carnitine [cytosol]

1632. Facilitated Diffusion
   L-Carnitine [cytosol] + Palmitoleoyl-Carnitine [endoplasmic reticulum] → Palmitoleoyl-Carnitine [cytosol] + L-Carnitine [endoplasmic reticulum]

1633. "UMP Transport, Endoplasmatic Reticulum"
   Uridine 5'-monophosphate [cytosol] ⇌ Uridine 5'-monophosphate [endoplasmic reticulum]

1634. DrugMetabolite Transporter (Dmt) Tcdb:2.A.7.12.7
   Uridine diphosphate-N-acetylglucosamine [cytosol] + Uridine 5'-monophosphate [endoplasmic reticulum] → Uridine 5'-monophosphate [cytosol] + Uridine diphosphate-N-acetylglucosamine [endoplasmic reticulum]
   Genes: SLC35A3

1635. HMR_6385
   Uridine diphosphategalactose [cytosol] + Uridine 5'-monophosphate [endoplasmic reticulum] → Uridine 5'-monophosphate [cytosol] + Uridine diphosphategalactose [endoplasmic reticulum]
   Genes: SLC35A2

1636. "Lipid, Flip-Flop Intracellular Transport"
   7a-Hydroxy-cholestene-3-one [cytosol] ⇌ 7a-Hydroxy-cholestene-3-one [endoplasmic reticulum]

1637. Active Transport
   H2O [endoplasmic reticulum] + ATP [endoplasmic reticulum] + 7a-Hydroxy-cholestene-3-one [endoplasmic reticulum] → 7a-Hydroxy-cholestene-3-one [cytosol] + ADP [endoplasmic reticulum] + Hydrogen Ion [endoplasmic reticulum] + Phosphate [endoplasmic reticulum]

1638. DrugMetabolite Transporter (Dmt) Tcdb:2.A.7.12.7
   Uridine diphosphate-N-acetylglucosamine [cytosol] + Uridine 5'-monophosphate [endoplasmic reticulum] → Uridine 5'-monophosphate [cytosol] + Uridine diphosphate-N-acetylglucosamine [endoplasmic reticulum]
   Genes: SLC35A3

1639. "UMP Transport, Endoplasmatic Reticulum"
   Uridine 5'-monophosphate [cytosol] ⇌ Uridine 5'-monophosphate [endoplasmic reticulum]

1640. HMR_6385
   Uridine diphosphategalactose [cytosol] + Uridine 5'-monophosphate [endoplasmic reticulum] → Uridine 5'-monophosphate [cytosol] + Uridine diphosphategalactose [endoplasmic reticulum]
   Genes: SLC35A2

1641. UDP-Xyl Endoplasmic Reticular Transport via CMP Antiport
   Uridine 5'-monophosphate [endoplasmic reticulum] + UDP-D-Xylose [cytosol] ⇌ Uridine 5'-monophosphate [cytosol] + UDP-D-Xylose [endoplasmic reticulum]

1642. UDPglca Endoplasmic Reticulum Transport via UMP Antiport
   Uridine 5'-monophosphate [cytosol] + Uridine diphosphate glucuronic acid [endoplasmic reticulum] ⇌ Uridine diphosphate glucuronic acid [cytosol] + Uridine 5'-monophosphate [endoplasmic reticulum]
   Genes: SLC35D1

1643. HMR_6385
   Uridine diphosphategalactose [cytosol] + Uridine 5'-monophosphate [endoplasmic reticulum] → Uridine 5'-monophosphate [cytosol] + Uridine diphosphategalactose [endoplasmic reticulum]
   Genes: SLC35A2

1644. "UMP Transport, Endoplasmatic Reticulum"
   Uridine 5'-monophosphate [cytosol] ⇌ Uridine 5'-monophosphate [endoplasmic reticulum]

1645. DrugMetabolite Transporter (Dmt) Tcdb:2.A.7.12.7
   Uridine diphosphate-N-acetylglucosamine [cytosol] + Uridine 5'-monophosphate [endoplasmic reticulum] → Uridine 5'-monophosphate [cytosol] + Uridine diphosphate-N-acetylglucosamine [endoplasmic reticulum]
   Genes: SLC35A3

1646. UDP-Xyl Endoplasmic Reticular Transport via CMP Antiport
   Uridine 5'-monophosphate [endoplasmic reticulum] + UDP-D-Xylose [cytosol] ⇌ Uridine 5'-monophosphate [cytosol] + UDP-D-Xylose [endoplasmic reticulum]

1647. "UMP Transport, Endoplasmatic Reticulum"
   Uridine 5'-monophosphate [cytosol] ⇌ Uridine 5'-monophosphate [endoplasmic reticulum]

1648. DrugMetabolite Transporter (Dmt) Tcdb:2.A.7.12.7
   Uridine diphosphate-N-acetylglucosamine [cytosol] + Uridine 5'-monophosphate [endoplasmic reticulum] → Uridine 5'-monophosphate [cytosol] + Uridine diphosphate-N-acetylglucosamine [endoplasmic reticulum]
   Genes: SLC35A3

1649. HMR_6385
   Uridine diphosphategalactose [cytosol] + Uridine 5'-monophosphate [endoplasmic reticulum] → Uridine 5'-monophosphate [cytosol] + Uridine diphosphategalactose [endoplasmic reticulum]
   Genes: SLC35A2

1650. UDP-Xyl Endoplasmic Reticular Transport via CMP Antiport
   Uridine 5'-monophosphate [endoplasmic reticulum] + UDP-D-Xylose [cytosol] ⇌ Uridine 5'-monophosphate [cytosol] + UDP-D-Xylose [endoplasmic reticulum]

1651. "UMP Transport, Endoplasmatic Reticulum"
   Uridine 5'-monophosphate [cytosol] ⇌ Uridine 5'-monophosphate [endoplasmic reticulum]

1652. UDP-Xyl Endoplasmic Reticular Transport via CMP Antiport
   Uridine 5'-monophosphate [endoplasmic reticulum] + UDP-D-Xylose [cytosol] ⇌ Uridine 5'-monophosphate [cytosol] + UDP-D-Xylose [endoplasmic reticulum]

1653. "UMP Transport, Endoplasmatic Reticulum"
   Uridine 5'-monophosphate [cytosol] ⇌ Uridine 5'-monophosphate [endoplasmic reticulum]

1654. DrugMetabolite Transporter (Dmt) Tcdb:2.A.7.12.7
   Uridine diphosphate-N-acetylglucosamine [cytosol] + Uridine 5'-monophosphate [endoplasmic reticulum] → Uridine 5'-monophosphate [cytosol] + Uridine diphosphate-N-acetylglucosamine [endoplasmic reticulum]
   Genes: SLC35A3

1655. UDPglca Endoplasmic Reticulum Transport via UMP Antiport
   Uridine 5'-monophosphate [cytosol] + Uridine diphosphate glucuronic acid [endoplasmic reticulum] ⇌ Uridine diphosphate glucuronic acid [cytosol] + Uridine 5'-monophosphate [endoplasmic reticulum]
   Genes: SLC35D1

1656. UDP-Xyl Endoplasmic Reticular Transport via CMP Antiport
   Uridine 5'-monophosphate [endoplasmic reticulum] + UDP-D-Xylose [cytosol] ⇌ Uridine 5'-monophosphate [cytosol] + UDP-D-Xylose [endoplasmic reticulum]

1657. "UMP Transport, Endoplasmatic Reticulum"
   Uridine 5'-monophosphate [cytosol] ⇌ Uridine 5'-monophosphate [endoplasmic reticulum]

1658. HMR_6385
   Uridine diphosphategalactose [cytosol] + Uridine 5'-monophosphate [endoplasmic reticulum] → Uridine 5'-monophosphate [cytosol] + Uridine diphosphategalactose [endoplasmic reticulum]
   Genes: SLC35A2

Subsystem: Transport, endoplasmic reticular